Path2Models BMID000000142034: Nicotinate and nicotinamide metabolism
Organism: Pseudomonas putida (strain W619)
28 reactions and 43 genes.
The model assigns no subsystems; reactions are grouped by the KEGG pathway of their KEGG reaction, so a group may be only a fragment of its pathway. Arrows are two-way because the pipeline did not curate directions.

1. Maleate cis-trans-isomerase, EC 5.2.1.1
   fumarate(2-) ⇌ maleate(2-)  (intracellular)
   Genes: PputW619_2142 or MetaCyc_GHHJ_2188_MONOMER
   KEGG R01087

2. maleamate amidohydrolase, EC 3.5.1.107
   H2O + maleamate ⇌ maleate(2-) + NH4(+)  (intracellular)
   Genes: PputW619_2143 or MetaCyc_GHHJ_2189_MONOMER
   KEGG R03540

3. deamido-NAD+:ammonia ligase (AMP-forming), EC 6.3.1.5, 6.3.5.1
   H(+) + diphosphate(3-) + AMP + NAD(+) ⇌ NH4(+) + ATP + deamido-NAD(2-)  (intracellular)
   Genes: PputW619_4661 or MetaCyc_GHHJ_4735_MONOMER
   KEGG R00189

4. Deamino-NAD+ nucleotidohydrolase, EC 3.6.1.22, 3.6.1.9
   H2O + deamido-NAD(2-) ⇌ 2 H(+) + AMP + nicotinate beta-D-ribonucleotide  (intracellular)
   Genes: PputW619_1842
   KEGG R03004

5. Nicotinate-nucleotide:pyrophosphate phosphoribosyltransferase (carboxylating), EC 2.4.2.19
   2 H(+) + 5-phosphoribosyl diphosphate + quinolinate(2-) ⇌ diphosphate(3-) + CO(2) + nicotinate beta-D-ribonucleotide  (intracellular)
   Genes: PputW619_4407 or MetaCyc_GHHJ_4470_MONOMER
   KEGG R03348

6. 6-hydroxynicotinate,NADH:oxygen oxidoreductase (3-hydroxylating, decarboxylating), EC 1.14.13.114
   2 H(+) + NADH(2-) + dioxygen + 6-hydroxynicotinate ⇌ CO(2) + H2O + NAD(+) + pyridine-2,5-diol  (intracellular)
   Genes: PputW619_2140
   KEGG R08764

7. 2,5-dihydroxypyridine:oxygen 5,6-oxidoreductase, EC 1.13.11.9
   H(+) + N-formylmaleamate ⇌ dioxygen + pyridine-2,5-diol  (intracellular)
   Genes: MetaCyc_GHHJ_2184_MONOMER
   KEGG R09125

8. 6-hydroxy-3-succinoylpyridine hydrolase, EC 1.14.13.163, 3.7.1.-
   2 H(+) + 2 NADH(2-) + dioxygen + 4-(6-hydroxypyridin-3-yl)-4-oxobutanoate ⇌ 4-oxobutanoate + H2O + 2 NAD(+) + pyridine-2,5-diol  (intracellular)
   KEGG R09472

9. NAD+ phosphohydrolase, EC 3.6.1.22, 3.6.1.9, 6.5.1.2
   H2O + NAD(+) ⇌ 2 H(+) + AMP + beta-nicotinamide D-ribonucleotide  (intracellular)
   Genes: PputW619_1842 or MetaCyc_GHHJ_1295_MONOMER or MetaCyc_GHHJ_1886_MONOMER
   KEGG R00103

10. ATP:nicotinamide-nucleotide adenylyltransferase, EC 2.7.7.1, 2.7.7.18
   H(+) + ATP + beta-nicotinamide D-ribonucleotide ⇌ diphosphate(3-) + NAD(+)  (intracellular)
   Genes: PputW619_0611
   KEGG R00137

11. ATP:NAD+ 2'-phosphotransferase, EC 2.7.1.23
   H(+) + NADP(+) + ADP ⇌ ATP + NAD(+)  (intracellular)
   Genes: PputW619_1572 or PputW619_1668 or PputW619_5070 or PputW619_5071 or PputW619_5072 or MetaCyc_GHHJ_1610_MONOMER
   KEGG R00104

12. NADPH:NAD+ oxidoreductase, EC 1.6.1.1, 1.6.1.2
   NADPH + NAD(+) ⇌ NADH(2-) + NADP(+)  (intracellular)
   Genes: PputW619_1668 or PputW619_5070 or PputW619_5071 or PputW619_5072 or PputW619_1572 or MetaCyc_GHHJ_1707_MONOMER or MetaCyc_GHHJ_5165_MONOMER or MetaCyc_GHHJ_5167_MONOMER
   KEGG R00112

13. L-aspartate:NAD+ oxidoreductase (deaminating), EC 1.4.1.21
   H(+) + H(+) + NADH(2-) + Iminoaspartate ⇌ L-aspartate(1-) + NAD(+)  (intracellular)
   Genes: PputW619_1066
   KEGG R07410

14. L-aspartate:oxygen oxidoreductase, EC 1.4.3.16
   H(+) + hydrogen peroxide + Iminoaspartate ⇌ dioxygen + L-aspartate(1-)  (intracellular)
   Genes: PputW619_1066 or MetaCyc_GHHJ_1078_MONOMER
   KEGG R00481

15. L-aspartate:NADP+ oxidoreductase (deaminating), EC 1.4.1.21
   H(+) + H(+) + Iminoaspartate + NADPH ⇌ L-aspartate(1-) + NADP(+)  (intracellular)
   Genes: PputW619_1066
   KEGG R07407

16. NADP+ 2'-phosphohydrolase, EC 3.1.3.-
   H2O + NADP(+) ⇌ NAD(+) + phosphate  (intracellular)
   KEGG R00118

17. Deamido-NAD+:L-glutamine amido-ligase (AMP-forming), EC 6.3.1.5, 6.3.5.1
   H2O + ATP + deamido-NAD(2-) + L-glutamine zwitterion ⇌ H(+) + diphosphate(3-) + AMP + NAD(+) + L-glutamate  (intracellular)
   Genes: PputW619_4661 or MetaCyc_GHHJ_4735_MONOMER
   KEGG R00257

18. NAD nucleosidase, mitochondrial, EC 3.2.2.5, 3.2.2.6, 3.5.1.-
   H2O + NAD(+) ⇌ H(+) + nicotinamide + ADP-D-ribose  (intracellular)
   KEGG R00102

19. Nicotinamide amidohydrolase, EC 3.5.1.19
   H2O + nicotinamide ⇌ NH4(+) + nicotinate  (intracellular)
   Genes: PputW619_2246 or MetaCyc_GHHJ_2292_MONOMER or MetaCyc_GHHJ_2728_MONOMER or MetaCyc_GHHJ_3122_MONOMER
   KEGG R01268

20. Nicotinate D-ribonucleotide:diphosphate phosphoribosyltransferase, EC 2.4.2.11
   H(+) + nicotinate + 5-phosphoribosyl diphosphate ⇌ diphosphate(3-) + nicotinate beta-D-ribonucleotide  (intracellular)
   Genes: PputW619_2245 or PputW619_4660 or MetaCyc_GHHJ_2291_MONOMER or MetaCyc_GHHJ_4734_MONOMER
   KEGG R01724

21. Nicotinate D-ribonucleotide phosphohydrolase, EC 3.1.3.5
   nicotinate beta-D-ribonucleotide + H2O ⇌ beta-D-ribosylnicotinate + phosphate  (intracellular)
   Genes: PputW619_2065 or PputW619_4055
   KEGG R03346

22. ATP:nicotinamide-nucleotide adenylyltransferase, EC 2.7.7.1, 2.7.7.18
   H(+) + nicotinate beta-D-ribonucleotide + ATP ⇌ diphosphate(3-) + deamido-NAD(2-)  (intracellular)
   Genes: PputW619_0611 or MetaCyc_GHHJ_613_MONOMER
   KEGG R03005

23. Nicotinamide-D-ribonucleotide amidohydrolase, EC 3.5.1.42
   H2O + beta-nicotinamide D-ribonucleotide ⇌ NH4(+) + nicotinate beta-D-ribonucleotide  (intracellular)
   Genes: MetaCyc_GHHJ_4093_MONOMER
   KEGG R02322

24. N-ribosylnicotinamide ribohydrolase, EC 3.2.2.1, 3.2.2.3
   H(+) + nicotinamide + beta-D-ribose ⇌ beta-nicotinamide D-riboside + H2O  (intracellular)
   Genes: PputW619_1962
   KEGG R01273

25. Nicotinamide ribonucleotide phosphohydrolase, EC 3.1.3.5
   H2O + beta-nicotinamide D-ribonucleotide ⇌ beta-nicotinamide D-riboside + phosphate  (intracellular)
   Genes: PputW619_2065 or PputW619_4055 or MetaCyc_GHHJ_2111_MONOMER
   KEGG R02323

26. Nicotinamide D-ribonucleotide phosphoribohydrolase, EC 3.2.2.14
   H2O + beta-nicotinamide D-ribonucleotide ⇌ H(+) + nicotinamide + D-ribose 5-phosphate  (intracellular)
   KEGG R01270

27. glycerone phosphate:iminosuccinate alkyltransferase (cyclizing), EC 2.5.1.72
   Iminoaspartate + glycerone phosphate ⇌ 2 H2O + quinolinate(2-) + phosphate  (intracellular)
   Genes: PputW619_3981 or MetaCyc_GHHJ_4039_MONOMER
   KEGG R04292

28. N-formylmaleamic acid amidohydrolase, EC 3.5.1.106
   H2O + N-formylmaleamate ⇌ H(+) + formate + maleamate  (intracellular)
   Genes: PputW619_2141 or MetaCyc_GHHJ_2187_MONOMER
   KEGG R09126

Genes: PputW619_2142, MetaCyc_GHHJ_2188_MONOMER, PputW619_1842, PputW619_1066, MetaCyc_GHHJ_1078_MONOMER, PputW619_3981, MetaCyc_GHHJ_4039_MONOMER, PputW619_4407, MetaCyc_GHHJ_4470_MONOMER, PputW619_2143, MetaCyc_GHHJ_2189_MONOMER, PputW619_2140, PputW619_2065, PputW619_4055, PputW619_0611, MetaCyc_GHHJ_613_MONOMER, PputW619_4661, MetaCyc_GHHJ_4735_MONOMER, PputW619_2245, PputW619_4660, MetaCyc_GHHJ_2291_MONOMER, MetaCyc_GHHJ_4734_MONOMER, PputW619_2246, MetaCyc_GHHJ_2292_MONOMER, MetaCyc_GHHJ_2728_MONOMER, MetaCyc_GHHJ_3122_MONOMER, MetaCyc_GHHJ_1295_MONOMER, MetaCyc_GHHJ_1886_MONOMER, MetaCyc_GHHJ_2111_MONOMER, PputW619_1962, PputW619_1572, PputW619_1668, PputW619_5070, PputW619_5071, PputW619_5072, MetaCyc_GHHJ_1610_MONOMER, MetaCyc_GHHJ_1707_MONOMER, MetaCyc_GHHJ_5165_MONOMER, MetaCyc_GHHJ_5167_MONOMER, PputW619_2141, MetaCyc_GHHJ_2187_MONOMER, MetaCyc_GHHJ_2184_MONOMER, MetaCyc_GHHJ_4093_MONOMER